NADPH repair (prokaryotes) in an organism or community that the file does not name
Subsystem of Model Exported from COBRA Toolbox (duartetorreserick/Genome-scale_metabolic_reconstruction), a genome-scale metabolic model of an organism or community that the file does not name. It holds 4 reactions and 2 genes.
The model file names no subsystems; reactions are grouped by the subsystem or pathway that their identifiers have in BiGG, VMH, KEGG or MetaCyc, so a group may be only a fragment of its pathway.

reaction | equation | compartment | EC | gene rule | PMID
RXN-20457 | H2O + NADPH -> (S)-NADPHX | cytosol | - | - | -
(6S)-6beta-hydroxy-1,4,5,6-tetrahydronicotinamide-adenine-dinucleotide-phosphate hydro-lyase (ADP-hydrolysing; NADPH-forming) | ADP + (S)-NADPHX <-> H+ + phosphate + AMP + NADPH | cytosol | 4.2.1.136 | G_PHVUL.003G091700 | -
RXN-20456 | H2O + NADPH -> (R)-NADPHX | cytosol | - | - | -
(6R)-6beta-hydroxy-1,4,5,6-tetrahydronicotinamide-adenine-dinucleotide-phosphate 6-epimerase | (R)-NADPHX -> (S)-NADPHX | cytosol | 5.1.99.6 | G_PHVUL.009G037700 | -

Genes: G_PHVUL.003G091700, G_PHVUL.009G037700